One subsystem of Results_151015_negative_control_0.25_iMM904_NADcorrected_1127_FTHFLm_YPD_g_m_n_c (tlawrence3/Tasmanian-Devil), a genome-scale metabolic model of Saccharomyces cerevisiae S288C: 6 reactions and 5 genes.
The model file names no subsystems; reactions are grouped by the subsystem or pathway that their identifiers have in BiGG, VMH, KEGG or MetaCyc, so a group may be only a fragment of its pathway.

1. L Tryptophanoxygen 2 3 oxidoreductase  decyclizing, EC 1.13.11.11, 1.13.11.52
   L_Tryptophan => L_Formylkynurenine  (cytosol)
   Genes: BNA2 [YJR078W]

2. N Formyl L kynurenine amidohydrolase, EC 3.5.1.9
   L_Formylkynurenine => L_Kynurenine + Formate  (cytosol)
   Genes: BNA7 [YDR428C]

3. Kynurenine 3 monooxygenase, EC 1.14.13.9
   L_Kynurenine => 3 Hydroxy L kynurenine  (cytosol)
   Genes: BNA4 [YBL098W]

4. 3 Hydroxy L kynurenine hydrolase, EC 3.7.1.3
   3 Hydroxy L kynurenine => 3_Hydroxyanthranilate + L_Alanine  (cytosol)
   Genes: BNA5 [YLR231C]

5. 3 hydroxyanthranilate 3 4 dioxygenase, EC 1.13.11.6
   3_Hydroxyanthranilate => 2 Amino 3 carboxymuconate semialdehyde  (cytosol)
   Genes: BNA1 [YJR025C]

6. Quinolinate Synthase  Eukaryotic
   2 Amino 3 carboxymuconate semialdehyde => Quinolinate  (cytosol)

Subsystem: Tryptophan metabolism